Bacillus_thermoamylovorans (opencobra/cobratoolbox): Vitamin B2 metabolism
Organism: Caldibacillus thermoamylovorans
13 reactions and 16 genes.

- D-ribulose 5-phosphate(2-) => proton + 3,4-dihydroxy-2-butanone 4-phosphate + Formate in the cytosol. 3,4-Dihydroxy-2-butanone-4-phosphate synthase (EC 4.1.99.12), encoded by g.239847.CDS.2713 and g.239847.CDS.2713.
- 3,4-dihydroxy-2-butanone 4-phosphate + 4-(1-D-Ribitylamino)-5-aminouracil => 2 Water + hydrogenphosphate + 6,7-Dimethyl-8-(1-D-ribityl)lumazine in the cytosol. riboflavin synthase (EC 2.5.1.78, 2.5.1.9), encoded by g.239847.CDS.2321.
- 2 6,7-Dimethyl-8-(1-D-ribityl)lumazine => Riboflavin + 4-(1-D-Ribitylamino)-5-aminouracil in the cytosol. riboflavin synthase (EC 2.5.1.9), encoded by g.239847.CDS.2077.
- proton + Nicotinamide adenine dinucleotide - reduced + Riboflavin => Nicotinamide adenine dinucleotide + Reduced riboflavin in the cytosol. flavin reductase (NAD) (EC 1.5.1.36, 1.5.1.41), encoded by g.239847.CDS.2267.
- ATP + Riboflavin => proton + ADP + FMN in the cytosol. riboflavin kinase (EC 2.7.1.26), encoded by g.239847.CDS.1737 and g.239847.CDS.1737.
- proton + ATP + FMN => Diphosphate + Flavin adenine dinucleotide oxidized in the cytosol. FMN adenylyltransferase (EC 2.7.7.2), encoded by g.239847.CDS.1737 and g.239847.CDS.1737.
- proton + Nicotinamide adenine dinucleotide - reduced + FMN => Nicotinamide adenine dinucleotide + Reduced FMN in the cytosol. FMN reductase (EC 1.5.1.-, 1.5.1.36, 1.5.1.39), encoded by g.239847.CDS.1914 or g.239847.CDS.820 or g.239847.CDS.695.
- 4 proton + O2 + 4 Fe2+ => 2 Water + 4 Fe3+ in the cytosol. ferroxidase (EC 1.16.3.1), encoded by g.239847.CDS.721 or g.239847.CDS.2779.
- 3 Water + GTP => 2 proton + Diphosphate + Formate + 2,5-Diamino-6-hydroxy-4-(5-phosphoribosylamino)-pyrimidine in the cytosol. GTP cyclohydrolase II, encoded by g.239847.CDS.2713.
- Water + proton + 2,5-Diamino-6-hydroxy-4-(5-phosphoribosylamino)-pyrimidine => Ammonium + 5-Amino-6-(5-phosphoribosylamino)uracil in the cytosol. diaminohydroxyphosphoribosylaminopyrimidine deaminase, encoded by g.239847.CDS.2482 and g.239847.CDS.2482.
- proton + Nicotinamide adenine dinucleotide phosphate - reduced + 5-Amino-6-(5-phosphoribosylamino)uracil => Nicotinamide adenine dinucleotide phosphate + 5-Amino-6-(5-phosphoribitylamino)uracil in the cytosol. 5-amino-6-(5-phosphoribosylamino)uracil reductase (EC 1.1.1.193), encoded by g.239847.CDS.2482 or g.239847.CDS.2482.
- ATP + GTP => proton + AMP + Guanosine 3-diphosphate 5-triphosphate in the cytosol. GTP diphosphokinase (EC 2.7.6.5), encoded by g.239847.CDS.2422 or (g.239847.CDS.484 or g.239847.CDS.1764).
- Water + NMN => hydrogenphosphate + N-Ribosylnicotinamide in the cytosol. 5-nucleotidase (dTMP) (EC 3.1.3.35, 3.1.3.5, 3.1.3.89), encoded by g.239847.CDS.3591 or g.239847.CDS.3083.